Pyruvate metabolism in Numidum massiliense
Subsystem of 1522315.4 (emmamglass/ProbioticsAndWomensHealth), a genome-scale metabolic model of Numidum massiliense. It holds 11 reactions and 24 genes.
The model file names no subsystems; reactions are grouped by the subsystem or pathway that their identifiers have in BiGG, VMH, KEGG or MetaCyc, so a group may be only a fragment of its pathway.
Gene identifiers with a prefix, such as asul:DFR86_10350, appear to be sequence matches in KEGG and can belong to other species.

reaction | equation | compartment | EC | gene rule | PMID
rxn33079_c: Glyoxalase Ii | (R)-S-Lactoylglutathione + H2O ⇌ GSH + H+ + D-Lactate | cytosol | 3.1.2.6 | asul:DFR86_10350 or dva:DAD186_09530 or aqs:DKK66_06680 or dsx:GD604_10185 or pmw:B2K_27045 or mvc:MSVAZ_1135 or bst:GYO_2875 or ntr:B0W44_06590 or phx:KGNDJEFE_00345 or ccb:Clocel_2069 | -
rxn00229_c: (S)-Lactate:oxygen 2-oxidoreductase(decarboxylating) | L-Lactate + O2 → H2O + CO2 + Acetate | cytosol | 1.13.12.4 | keb:GXN75_12685 | -
rxn32413_c: ATP:acetate adenylyltransferase | ATP + Acetate → Acetyl adenylate + PPi | cytosol | 6.2.1.1 | msv:Mesil_1587 or ntr:B0W44_06350 or keb:GXN75_13725 or ntr:B0W44_10265 | -
rxn33484_c: Acetyl Adenylate:Coa Acetyltransferase | CoA + Acetyl adenylate ⇌ AMP + Acetyl-CoA + H+ | cytosol | 6.2.1.1 | msv:Mesil_1587 or ntr:B0W44_06350 or keb:GXN75_13725 or ntr:B0W44_10265 | -
rxn34244_c: Malate Synthase | Glyoxalate + H2O + Acetyl-CoA → L-Malate + CoA + H+ | cytosol | 2.3.3.9, 4.1.3.2 | anx:ACH33_04720 | -
rxn37872_c: 'malic' enzyme | NAD + L-Malate ⇌ NADH + CO2 + Pyruvate | cytosol | 1.1.1.38, 1.1.1.39 | jar:G7057_03835 or ntr:B0W44_06845 or nmk:CHR53_21270 | -
rxn00152_c: Pyruvate:oxygen 2-oxidoreductase (phosphorylating) | O2 + Phosphate + Pyruvate + H+ → Acetylphosphate + CO2 + H2O2 | cytosol | 1.2.3.3 | rst:ATY39_04430 | -
rxn34196_c: Acylphosphatase | H2O + Acetylphosphate → Phosphate + Acetate + H+ | cytosol | 3.6.1.7 | anm:GFC28_2133 | -
rxn00677_c: Acetyl-CoA:propanoate CoA-transferase | Acetyl-CoA + Propionate ⇌ Acetate + Propionyl-CoA | cytosol | 2.8.3.1 | vpn:A21D_01879 | -
rxn01667_c: NTP:pyruvate O2-phosphotransferase | NTP + Pyruvate ⇌ NDP + Phosphoenolpyruvate + H+ | cytosol | 2.7.1.40 | ntr:B0W44_03815 | -
rxn34258_c: Pyruvate Formate Lyase | CoA + Pyruvate ⇌ Acetyl-CoA + Formate | cytosol | 2.3.1.54 | bthv:CQJ30_04285 | -

Genes: anx:ACH33_04720, msv:Mesil_1587, ntr:B0W44_06350, keb:GXN75_13725, ntr:B0W44_10265, jar:G7057_03835, ntr:B0W44_06845, nmk:CHR53_21270, asul:DFR86_10350, dva:DAD186_09530, aqs:DKK66_06680, dsx:GD604_10185, pmw:B2K_27045, mvc:MSVAZ_1135, bst:GYO_2875, ntr:B0W44_06590, phx:KGNDJEFE_00345, ccb:Clocel_2069, rst:ATY39_04430, keb:GXN75_12685, anm:GFC28_2133, ntr:B0W44_03815, vpn:A21D_01879, bthv:CQJ30_04285